Peptidoglycan biosynthesis - Actinoplanes sp. SE50/110
KEGG pathway ase00550
Organism: Actinoplanes sp. SE50/110 (Prokaryotes > Bacteria > Actinomycetota > Actinoplanes)
Derived from the reference map by orthology, which does not show that the pathway is active here.
Class: Metabolism > Glycan biosynthesis and metabolism

Peptidoglycan is a macromolecule made of long aminosugar strands cross-linked by short peptides. It forms the cell wall in bacteria surrounding the cytoplasmic membrane. The glycan strands are typically comprised of repeating N-acetylglucosamine (GlcNAc) and N-acetylmuramic acid (MurNAc) disaccharides. Each MurNAc is linked to a peptide of three to five amino acid residues. Disaccharide subunits are first assembled on the cytoplasmic side of the bacterial membrane on a polyisoprenoid anchor (lipid I and II). Polymerization of disaccharide subunits by transglycosylases and cross-linking of glycan strands by transpeptidases occur on the other side of the membrane. Bacterial cell wall biosynthesis inhibitors form a major class of antibiotics.

[Reactions]
UDP-N-acetyl-alpha-D-glucosamine => UDP-N-acetyl-3-(1-carboxyvinyl)-D-glucosamine. Phosphoenolpyruvate + UDP-N-acetyl-alpha-D-glucosamine <=> UDP-N-acetyl-3-(1-carboxyvinyl)-D-glucosamine + Orthophosphate (R00660, EC 2.5.1.7). Catalysed by UDP-N-acetylglucosamine 1-carboxyvinyltransferase: murA (ACPL_1634), ACPL_7438.
UDP-N-acetyl-3-(1-carboxyvinyl)-D-glucosamine => UDP-N-acetylmuramate. UDP-N-acetylmuramate + NAD+ <=> UDP-N-acetyl-3-(1-carboxyvinyl)-D-glucosamine + NADH + H+ (R03191, EC 1.3.1.98). Catalysed by UDP-N-acetylmuramate dehydrogenase: murB (ACPL_7939).
UDP-N-acetylmuramate => UDP-N-acetylmuramoyl-L-alanine. ATP + UDP-N-acetylmuramate + L-Alanine <=> ADP + Orthophosphate + UDP-N-acetylmuramoyl-L-alanine (R03193, EC 6.3.2.8). Catalysed by UDP-N-acetylmuramate--alanine ligase: ACPL_1762.
UDP-N-acetylmuramoyl-L-alanyl-gamma-D-glutamyl-L-lysine + D-Alanyl-D-alanine => UDPMurNAc(oyl-L-Ala-D-gamma-Glu-L-Lys-D-Ala-D-Ala). ATP + UDP-N-acetylmuramoyl-L-alanyl-gamma-D-glutamyl-L-lysine + D-Alanyl-D-alanine <=> ADP + Orthophosphate + UDPMurNAc(oyl-L-Ala-D-gamma-Glu-L-Lys-D-Ala-D-Ala) (R04573, EC 6.3.2.10). Catalysed by UDP-N-acetylmuramoyl-tripeptide--D-alanyl-D-alanine ligase: murF (ACPL_1758).
UDPMurNAc(oyl-L-Ala-D-gamma-Glu-L-Lys-D-Ala-D-Ala) + di-trans,poly-cis-Undecaprenyl phosphate => MurAc(oyl-L-Ala-D-gamma-Glu-L-Lys-D-Ala-D-Ala)-diphospho-undecaprenol. UDPMurNAc(oyl-L-Ala-D-gamma-Glu-L-Lys-D-Ala-D-Ala) + di-trans,poly-cis-Undecaprenyl phosphate <=> UMP + MurAc(oyl-L-Ala-D-gamma-Glu-L-Lys-D-Ala-D-Ala)-diphospho-undecaprenol (R05629, EC 2.7.8.13). Catalysed by phospho-N-acetylmuramoyl-pentapeptide-transferase: mraY (ACPL_1759), mraY (ACPL_4935).
MurAc(oyl-L-Ala-D-gamma-Glu-L-Lys-D-Ala-D-Ala)-diphospho-undecaprenol => Undecaprenyl-diphospho-N-acetylmuramoyl-(N-acetylglucosamine)-L-alanyl-gamma-D-glutamyl-L-lysyl-D-alanyl-D-alanine. MurAc(oyl-L-Ala-D-gamma-Glu-L-Lys-D-Ala-D-Ala)-diphospho-undecaprenol + UDP-N-acetyl-alpha-D-glucosamine <=> Undecaprenyl-diphospho-N-acetylmuramoyl-(N-acetylglucosamine)-L-alanyl-gamma-D-glutamyl-L-lysyl-D-alanyl-D-alanine + UDP (R05662, EC 2.4.1.227). Catalysed by UDP-N-acetylglucosamine--N-acetylmuramyl-(pentapeptide) pyrophosphoryl-undecaprenol N-acetylglucosamine transferase: murG (ACPL_1761).
Undecaprenyl-diphospho-N-acetylmuramoyl-(N-acetylglucosamine)-L-alanyl-gamma-D-glutamyl-L-lysyl-D-alanyl-D-alanine => Undecaprenyl-diphospho-N-acetylmuramoyl-(N-acetylglucosamine)-L-alanyl-D-isoglutaminyl-L-lysyl-D-alanyl-D-alanine. ATP + Undecaprenyl-diphospho-N-acetylmuramoyl-(N-acetylglucosamine)-L-alanyl-gamma-D-glutamyl-L-lysyl-D-alanyl-D-alanine + Ammonia <=> ADP + Orthophosphate + Undecaprenyl-diphospho-N-acetylmuramoyl-(N-acetylglucosamine)-L-alanyl-D-isoglutaminyl-L-lysyl-D-alanyl-D-alanine (R05030, EC 6.3.5.13). Catalysed by lipid II isoglutaminyl synthase (glutamine-hydrolysing): ACPL_1750; lipid II isoglutaminyl synthase (glutamine-hydrolysing): ACPL_1751.
UDP-N-acetylmuramoyl-L-alanyl-D-glutamate => UDP-N-acetylmuramoyl-L-alanyl-gamma-D-glutamyl-meso-2,6-diaminopimelate. ATP + UDP-N-acetylmuramoyl-L-alanyl-D-glutamate + meso-2,6-Diaminoheptanedioate <=> ADP + Orthophosphate + UDP-N-acetylmuramoyl-L-alanyl-gamma-D-glutamyl-meso-2,6-diaminopimelate (R02788, EC 6.3.2.13). Catalysed by UDP-N-acetylmuramoyl-L-alanyl-D-glutamate--2,6-diaminopimelate ligase: murE (ACPL_1757).
UDP-N-acetylmuramoyl-L-alanyl-gamma-D-glutamyl-meso-2,6-diaminopimelate + D-Alanyl-D-alanine => UDP-N-acetylmuramoyl-L-alanyl-D-glutamyl-6-carboxy-L-lysyl-D-alanyl-D-alanine. ATP + UDP-N-acetylmuramoyl-L-alanyl-gamma-D-glutamyl-meso-2,6-diaminopimelate + D-Alanyl-D-alanine <=> ADP + Orthophosphate + UDP-N-acetylmuramoyl-L-alanyl-D-glutamyl-6-carboxy-L-lysyl-D-alanyl-D-alanine (R04617, EC 6.3.2.10). Catalysed by UDP-N-acetylmuramoyl-tripeptide--D-alanyl-D-alanine ligase: murF.
UDP-N-acetylmuramoyl-L-alanyl-D-glutamyl-6-carboxy-L-lysyl-D-alanyl-D-alanine + di-trans,poly-cis-Undecaprenyl phosphate => Undecaprenyl-diphospho-N-acetylmuramoyl-L-alanyl-D-glutamyl-meso-2,6-diaminopimeloyl-D-alanyl-D-alanine. UDP-N-acetylmuramoyl-L-alanyl-D-glutamyl-6-carboxy-L-lysyl-D-alanyl-D-alanine + di-trans,poly-cis-Undecaprenyl phosphate <=> UMP + Undecaprenyl-diphospho-N-acetylmuramoyl-L-alanyl-D-glutamyl-meso-2,6-diaminopimeloyl-D-alanyl-D-alanine (R05630, EC 2.7.8.13). Catalysed by phospho-N-acetylmuramoyl-pentapeptide-transferase: mraY.
Undecaprenyl-diphospho-N-acetylmuramoyl-L-alanyl-D-glutamyl-meso-2,6-diaminopimeloyl-D-alanyl-D-alanine => Undecaprenyl-diphospho-N-acetylmuramoyl-(N-acetylglucosamine)-L-alanyl-D-glutamyl-meso-2,6-diaminopimeloyl-D-alanyl-D-alanine. Undecaprenyl-diphospho-N-acetylmuramoyl-L-alanyl-D-glutamyl-meso-2,6-diaminopimeloyl-D-alanyl-D-alanine + UDP-N-acetyl-alpha-D-glucosamine <=> Undecaprenyl-diphospho-N-acetylmuramoyl-(N-acetylglucosamine)-L-alanyl-D-glutamyl-meso-2,6-diaminopimeloyl-D-alanyl-D-alanine + UDP (R05032, EC 2.4.1.227). Catalysed by UDP-N-acetylglucosamine--N-acetylmuramyl-(pentapeptide) pyrophosphoryl-undecaprenol N-acetylglucosamine transferase: murG.
UDP-N-acetylmuramoyl-L-alanine => UDP-N-acetyl-alpha-D-muramoyl-L-alanyl-L-glutamate. ATP + UDP-N-acetylmuramoyl-L-alanine + L-Glutamate <=> ADP + Orthophosphate + UDP-N-acetyl-alpha-D-muramoyl-L-alanyl-L-glutamate (R12272, EC 6.3.2.53). Catalysed by UDP-N-acetylmuramoyl-L-alanine---L-glutamate ligase: murD (ACPL_1938).
UDP-N-acetyl-alpha-D-muramoyl-L-alanyl-L-glutamate => UDP-N-acetylmuramoyl-L-alanyl-D-glutamate. ATP + UDP-N-acetyl-alpha-D-muramoyl-L-alanyl-L-glutamate + H2O <=> AMP + Diphosphate + UDP-N-acetylmuramoyl-L-alanyl-D-glutamate (R12271, EC 5.1.1.23). Catalysed by UDP-N-acetyl-alpha-D-muramoyl-L-alanyl-L-glutamate epimerase: ACPL_1937.
UDP-N-acetyl-3-(1-carboxyvinyl)-D-glucosamine => UDP-N-acetylmuramate. UDP-N-acetylmuramate + NADP+ <=> UDP-N-acetyl-3-(1-carboxyvinyl)-D-glucosamine + NADPH + H+ (R03192, EC 1.3.1.98). Catalysed by UDP-N-acetylmuramate dehydrogenase: murB.
D-Alanine <=> D-Alanyl-D-alanine. ATP + 2 D-Alanine <=> ADP + Orthophosphate + D-Alanyl-D-alanine (R01150, EC 6.3.2.4). Catalysed by D-alanine-D-alanine ligase: ddl (ACPL_7334), ddlA (ACPL_8376).
di-trans,poly-cis-Undecaprenyl diphosphate => di-trans,poly-cis-Undecaprenyl phosphate. di-trans,poly-cis-Undecaprenyl diphosphate + H2O <=> di-trans,poly-cis-Undecaprenyl phosphate + Orthophosphate (R05627, EC 3.6.1.27). Catalysed by undecaprenyl-diphosphatase: uppP (ACPL_3286), uppP (ACPL_4305).

[Other genes on the map]
vanY (ACPL_1556): peptidase M15B and M15C dd-carboxypeptidase VanY/endolysin [K07260; EC 3.4.17.14]
rodA (ACPL_163): putative cell division protein ftsW [K03588; EC 2.4.99.28]
pbpA (ACPL_164): peptidoglycan glycosyltransferase [K05364]
ftsI (ACPL_1756): cell division protein FtsI (penicillin-binding protein 3) [K03587; EC 3.4.16.4]
ftsW (ACPL_1760): cell division protein FtsW [K03588; EC 2.4.99.28]
ACPL_278: D-alanyl-D-alanine carboxypeptidase [K07260; EC 3.4.17.14]
dacC (ACPL_5026): D-alanyl-D-alanine carboxypeptidase (penicillin-binding protein 5/6) [K07258; EC 3.4.16.4]
dac (ACPL_6659): D-alanyl-D-alanine carboxypeptidase (penicillin-binding protein 5/6) [K07258; EC 3.4.16.4]
dac (ACPL_8094): D-alanyl-D-alanine carboxypeptidase / D-alanyl-D-alanine-endopeptidase (penicillin-binding protein 4) [K07259; EC 3.4.16.4, 3.4.21.-]

[Compounds on the reference map, across all species]
UDP-N-acetyl-alpha-D-glucosamine; D-Alanine; trans,trans-Farnesyl diphosphate; UDP-N-acetylmuramoyl-L-alanyl-D-glutamate; D-Alanyl-D-alanine; UDP-N-acetylmuramate; UDP-N-acetylmuramoyl-L-alanine; di-trans,poly-cis-Undecaprenyl diphosphate; UDP-N-acetyl-3-(1-carboxyvinyl)-D-glucosamine; UDPMurNAc(oyl-L-Ala-D-gamma-Glu-L-Lys-D-Ala-D-Ala); MurAc(oyl-L-Ala-D-gamma-Glu-L-Lys-D-Ala-D-Ala)-diphospho-undecaprenol; UDP-N-acetylmuramoyl-L-alanyl-gamma-D-glutamyl-meso-2,6-diaminopimelate; UDP-N-acetylmuramoyl-L-alanyl-D-glutamyl-6-carboxy-L-lysyl-D-alanyl-D-alanine; UDP-N-acetylmuramoyl-L-alanyl-gamma-D-glutamyl-L-lysine; Undecaprenyl-diphospho-N-acetylmuramoyl-(N-acetylglucosamine)-L-alanyl-gamma-D-glutamyl-L-lysyl-D-alanyl-D-alanine; Undecaprenyl-diphospho-N-acetylmuramoyl-(N-acetylglucosamine)-L-alanyl-D-isoglutaminyl-L-lysyl-D-alanyl-D-alanine; Undecaprenyl-diphospho-N-acetylmuramoyl-(N-acetylglucosamine)-L-alanyl-D-isoglutaminyl-L-lysyl-(glycyl)5-D-alanyl-D-alanine; Crosslinked peptidoglycan; Undecaprenyl-diphospho-N-acetylmuramoyl-L-alanyl-D-glutamyl-meso-2,6-diaminopimeloyl-D-alanyl-D-alanine; Undecaprenyl-diphospho-N-acetylmuramoyl-(N-acetylglucosamine)-L-alanyl-D-glutamyl-meso-2,6-diaminopimeloyl-D-alanyl-D-alanine; Undecaprenyl-diphospho-N-acetylmuramoyl-(N-acetylglucosamine)-L-alanyl-D-isoglutaminyl-L-lysyl-(glycyl)-D-alanyl-D-alanine; Undecaprenyl-diphospho-N-acetylmuramoyl-(N-acetylglucosamine)-L-alanyl-D-isoglutaminyl-L-lysyl-(glycyl)3-D-alanyl-D-alanine; Undecaprenyl-diphospho-N-acetylmuramoyl-(N-acetylglucosamine)-L-alanyl-gamma-D-glutamyl-L-lysyl-(L-alanyl-L-alanyl)-D-alanyl-D-alanine; Undecaprenyl-diphospho-N-acetylmuramoyl-(N-acetylglucosamine)-L-alanyl-gamma-D-glutamyl-L-lysyl-(L-alanyl)-D-alanyl-D-alanine; di-trans,poly-cis-Undecaprenyl phosphate; di-trans,poly-cis-Undecaprenol; UDP-N-acetyl-alpha-D-muramoyl-L-alanyl-L-glutamate

[Related pathways]
D-Amino acid metabolism; Amino sugar and nucleotide sugar metabolism; Terpenoid backbone biosynthesis
